bin_019 (David-Lee86/min-com-choc): folate polyglutamylation
Organism: an organism or community that the file does not name
5 reactions and 2 genes.

1. FORMYLTHFGLUSYNTH-RXN
   an N10-formyltetrahydrofolate + L-glutamate + ATP -> an N10-formyltetrahydrofolate + ADP + phosphate  (cytosol)
   Genes: bin_019_contig21_116009_117277_+

2. RXN0-2921
   a 5,10-methylenetetrahydrofolate + L-glutamate + ATP -> a 5,10-methylenetetrahydrofolate + ADP + phosphate  (cytosol)
   Genes: bin_019_contig21_116009_117277_+

3. 5,10-Methylenetetrahydrofolate:glycine hydroxymethyltransferase (GLYOHMETRANS-RXN)
   L-serine + a tetrahydrofolate <-> glycine + a 5,10-methylenetetrahydrofolate + H2O  (cytosol)
   Genes: bin_019_contig27_113609_114862_+

4. FPGS (FOLYLPOLYGLUTAMATESYNTH-RXN)
   a tetrahydrofolate + L-glutamate + ATP -> a tetrahydrofolate + ADP + phosphate  (cytosol)
   Genes: bin_019_contig21_116009_117277_+

5. Formate:tetrahydrofolate ligase (ADP-forming) (FORMATETHFLIG-RXN)
   a tetrahydrofolate + ATP + formate -> an N10-formyltetrahydrofolate + ADP + phosphate  (cytosol)